Path2Models BMID000000141482: Cyanoamino acid metabolism
Organism: Chlamydia trachomatis (strain L2c)
1 reaction and 2 genes.
The model assigns no subsystems; reactions are grouped by the KEGG pathway of their KEGG reaction, so a group may be only a fragment of its pathway. Arrows are two-way because the pipeline did not curate directions.

1. 5,10-Methylenetetrahydrofolate:glycine hydroxymethyltransferase (MNXR2619_i), EC 2.1.2.1
   (6R)-5,10-methylenetetrahydrofolate + H2O + glycine <-> L-serine + (6S)-5,6,7,8-tetrahydrofolate  (intracellular)
   Genes: CTL2C_121 or MetaCyc_GJU4_458_MONOMER

Genes: CTL2C_121, MetaCyc_GJU4_458_MONOMER